Pathway: Metabolic pathways - Prochlorococcus marinus NATL1A (part 4 of 5)
KEGG pathway pme01100
Organism: Prochlorococcus marinus NATL1A (Prokaryotes > Bacteria > Cyanobacteriota > Prochlorococcus)
Genes are placed on KEGG's reference pathway by orthology. The organism may not use every step.

## Further reactions
- UDP-2,3-bis(3-hydroxytetradecanoyl)glucosamine + Lipid X <=> Lipid A disaccharide. UDP-2,3-bis(3-hydroxytetradecanoyl)glucosamine + Lipid X <=> UDP + Lipid A disaccharide (R04606, EC 2.4.1.182). Catalysed by lipid-A-disaccharide synthase: lpxB (NATL1_17611).
- Chorismate <=> 4-Hydroxybenzoate. 4-Hydroxybenzoate + Pyruvate <=> Chorismate (R01302, EC 4.1.3.40). Catalysed by chorismate lyase: ubiC (NATL1_21461).
- 4-Hydroxybenzoate + all-trans-Polyprenyl diphosphate <=> 4-Hydroxy-3-polyprenylbenzoate. all-trans-Polyprenyl diphosphate + 4-Hydroxybenzoate <=> 4-Hydroxy-3-polyprenylbenzoate + Diphosphate (R05000, EC 2.5.1.39). Catalysed by 4-hydroxybenzoate polyprenyltransferase: ubiA (NATL1_05111).
- 4-Hydroxy-3-polyprenylbenzoate <=> 2-Polyprenylphenol. 2-Polyprenylphenol + CO2 <=> 4-Hydroxy-3-polyprenylbenzoate (R04985, EC 4.1.1.98). Catalysed by 4-hydroxy-3-polyprenylbenzoate decarboxylase: ubiD (NATL1_06711); flavin prenyltransferase: ubiX.
- 2-Polyprenyl-6-methoxyphenol <=> 2-Methoxy-6-all-trans-polyprenyl-1,4-benzoquinol. 2-Polyprenyl-6-methoxyphenol + Oxygen <=> 2-Methoxy-6-all-trans-polyprenyl-1,4-benzoquinol + H2O (R12658, EC 1.14.13.-). Catalysed by 2-octaprenyl-6-methoxyphenol hydroxylase: ubiH (NATL1_10591).
- N-Succinyl-2-L-amino-6-oxoheptanedioate <=> N-Succinyl-LL-2,6-diaminoheptanedioate. N-Succinyl-LL-2,6-diaminoheptanedioate + 2-Oxoglutarate <=> N-Succinyl-2-L-amino-6-oxoheptanedioate + L-Glutamate (R04475, EC 2.6.1.17). Catalysed by acetylornithine/N-succinyldiaminopimelate aminotransferase: argD.
- Coproporphyrin III <=> Fe-coproporphyrin III. Fe-coproporphyrin III + 2 H+ <=> Coproporphyrin III + Fe2+ (R11329, EC 4.99.1.9). Catalysed by protoporphyrin/coproporphyrin ferrochelatase: hemH.
- Oxaloacetate + Propanoyl-CoA <=> 2-Methylcitrate. 2-Methylcitrate + CoA <=> Propanoyl-CoA + Oxaloacetate + H2O (R00931, EC 2.3.3.5). Catalysed by 2-methylcitrate synthase: gltA.
- (Z)-But-2-ene-1,2,3-tricarboxylate <=> (2S,3R)-3-Hydroxybutane-1,2,3-tricarboxylate. (2S,3R)-3-Hydroxybutane-1,2,3-tricarboxylate <=> (Z)-But-2-ene-1,2,3-tricarboxylate + H2O (R04425, EC 4.2.1.99). Catalysed by aconitate hydratase 2 / 2-methylisocitrate dehydratase: acnB.
- L-Leucine <=> 4-Methyl-2-oxopentanoate. L-Leucine + 2-Oxoglutarate <=> 4-Methyl-2-oxopentanoate + L-Glutamate (R01090, EC 2.6.1.42). Catalysed by branched-chain amino acid aminotransferase: ilvE, pabC.
- D-Mannose 1-phosphate <=> GDP-mannose. GTP + D-Mannose 1-phosphate <=> Diphosphate + GDP-mannose (R00885, EC 2.7.7.13). Catalysed by mannose-1-phosphate guanylyltransferase: NATL1_02241.
- Oxaloacetate <=> L-Aspartate. L-Aspartate + 2-Oxoglutarate <=> Oxaloacetate + L-Glutamate (R00355, EC 2.6.1.1). Catalysed by aspartate aminotransferase: aspC.
- Anthraniloyl-CoA <=> 2-Methylquinolin-4-ol. Anthraniloyl-CoA + 2 Malonyl-CoA <=> 2-Methylquinolin-4-ol + 3 CO2 + 3 CoA (R12049, EC 2.3.1.-). Catalysed by acyl carrier protein: acpP (NATL1_20601).
- Indoleglycerol phosphate <=> Indole. Indoleglycerol phosphate <=> Indole + D-Glyceraldehyde 3-phosphate (R02340, EC 4.2.1.20). Catalysed by tryptophan synthase alpha chain: trpA; tryptophan synthase beta chain: trpB.
- Acetate <=> Acetyl-CoA. ATP + Acetate + CoA <=> AMP + Diphosphate + Acetyl-CoA (R00235, EC 6.2.1.1). Catalysed by acetyl-CoA synthetase: acs (NATL1_06781).
- 5,10-Methylenetetrahydrofolate <=> 5-Methyltetrahydrofolate. 5-Methyltetrahydrofolate + NAD+ <=> 5,10-Methylenetetrahydrofolate + NADH + H+ (R07168, EC 1.5.1.54). Catalysed by methylenetetrahydrofolate reductase (NADH): metF (NATL1_02251).
- 2-Dehydro-3-deoxy-6-phospho-D-gluconate <=> D-Glyceraldehyde 3-phosphate + Pyruvate (R05605, EC 4.1.2.14). Catalysed by 2-dehydro-3-deoxyphosphogluconate aldolase / (4S)-4-hydroxy-2-oxoglutarate aldolase: eda (NATL1_03051).
- IMP <=> Inosine. IMP + H2O <=> Inosine + Orthophosphate (R01126, EC 3.1.3.5). Catalysed by 5'/3'-nucleotidase: surE (NATL1_16901).
- AMP <=> Adenosine. AMP + H2O <=> Adenosine + Orthophosphate (R00183, EC 3.1.3.5). Catalysed by 5'/3'-nucleotidase: surE.
- Thiamin monophosphate <=> Thiamine. Thiamin monophosphate + H2O <=> Thiamine + Orthophosphate (R02135, EC 3.1.3.100). Catalysed by ribosome biogenesis GTPase / thiamine phosphate phosphatase: NATL1_00181.
- 2-trans,6-trans-Farnesal <=> Farnesoic acid. 2-trans,6-trans-Farnesal + NAD+ + H2O <=> Farnesoic acid + NADH + H+ (R08146, EC 1.2.1.3). Catalysed by aldehyde dehydrogenase (NAD+): NATL1_04241.
- Starch <=> Maltodextrin. Starch + n H2O <=> (n+1) Maltodextrin (R11261, EC 3.2.1.68). Catalysed by isoamylase: glgX (NATL1_17491).
- L-Threonine <=> 2-Oxobutanoate. L-Threonine <=> 2-Oxobutanoate + Ammonia (R00996, EC 4.3.1.19). Catalysed by threonine dehydratase: ilvA (NATL1_09711).
- 7,8-Dihydroneopterin 3'-triphosphate <=> 6-Pyruvoyltetrahydropterin. 7,8-Dihydroneopterin 3'-triphosphate <=> 6-Pyruvoyltetrahydropterin + Triphosphate (R04286, EC 4.2.3.12). Catalysed by 6-pyruvoyltetrahydropterin/6-carboxytetrahydropterin synthase: NATL1_01781, NATL1_06351.
- UDP-N-acetyl-alpha-D-glucosamine <=> N-Acetyl-D-mannosamine. UDP-N-acetyl-alpha-D-glucosamine + H2O <=> N-Acetyl-D-mannosamine + UDP (R00414, EC 3.2.1.183). Catalysed by UDP-N-acetylglucosamine 2-epimerase (hydrolysing): NATL1_08731.
- Ammonia <=> L-Glutamine. ATP + L-Glutamate + Ammonia <=> ADP + Orthophosphate + L-Glutamine (R00253, EC 6.3.1.2). Catalysed by glutamine synthetase: glnA (NATL1_07731).
- (2R)-O-Phospho-3-sulfolactate <=> (2R)-3-Sulfolactate. (2R)-O-Phospho-3-sulfolactate + H2O <=> (2R)-3-Sulfolactate + Orthophosphate (R05789, EC 3.1.3.71). Catalysed by 2-phosphosulfolactate phosphatase: NATL1_06721.
- L-Tyrosine <=> 3-(4-Hydroxyphenyl)pyruvate. L-Tyrosine + 2-Oxoglutarate <=> 3-(4-Hydroxyphenyl)pyruvate + L-Glutamate (R00734, EC 2.6.1.1, 2.6.1.9). Catalysed by aspartate aminotransferase: aspC; histidinol-phosphate aminotransferase: NATL1_02611.
- L-Serine <=> Pyruvate. L-Serine <=> Pyruvate + Ammonia (R00220, EC 4.3.1.19). Catalysed by threonine dehydratase: ilvA.
- 3-Aminopropanal <=> beta-Alanine. 3-Aminopropanal + NAD+ + H2O <=> beta-Alanine + NADH + H+ (R00904, EC 1.2.1.3). Catalysed by aldehyde dehydrogenase (NAD+): NATL1_04241.
- 8-Amino-7-(carboxyamino)nonanoate <=> Dethiobiotin. 8-Amino-7-(carboxyamino)nonanoate + ATP <=> Dethiobiotin + ADP + Orthophosphate (R12934, EC 6.3.3.3). Catalysed by dethiobiotin synthetase: bioD.
- GDP-mannose <=> GDP-4-dehydro-6-deoxy-D-mannose. GDP-mannose <=> GDP-4-dehydro-6-deoxy-D-mannose + H2O (R00888, EC 4.2.1.47). Catalysed by GDPmannose 4,6-dehydratase: gmd (NATL1_20961), NATL1_21061.
- 1D-myo-Inositol 3-phosphate <=> myo-Inositol. 1D-myo-Inositol 3-phosphate + H2O <=> myo-Inositol + Orthophosphate (R01187, EC 3.1.3.25). Catalysed by myo-inositol-1(or 4)-monophosphatase: NATL1_01661, suhB (NATL1_09811).
- N4-Acetylaminobutanal <=> 4-Acetamidobutanoate. N4-Acetylaminobutanal + NAD+ + H2O <=> 4-Acetamidobutanoate + NADH + H+ (R05050, EC 1.2.1.3). Catalysed by aldehyde dehydrogenase (NAD+): NATL1_04241.
- UDP-alpha-D-galactose <=> UDP-glucose. UDP-glucose <=> UDP-alpha-D-galactose (R00291, EC 5.1.3.2). Catalysed by UDP-glucose 4-epimerase: galE (NATL1_08531).
- 1-Acyl-sn-glycerol 3-phosphate <=> Phosphatidate. Phosphatidate + CoA <=> 1-Acyl-sn-glycerol 3-phosphate + Acyl-CoA (R02241, EC 2.3.1.51). Catalysed by 1-acyl-sn-glycerol-3-phosphate acyltransferase: NATL1_02101.
- 2,5-Dioxopentanoate <=> 2-Oxoglutarate. 2,5-Dioxopentanoate + NADP+ + H2O <=> 2-Oxoglutarate + NADPH + H+ (R00264, EC 1.2.1.3). Catalysed by aldehyde dehydrogenase (NAD+): NATL1_04241.
- (S)-1-Pyrroline-5-carboxylate <=> L-Proline. L-Proline + NAD+ <=> (S)-1-Pyrroline-5-carboxylate + NADH + H+ (R01248, EC 1.5.1.2). Catalysed by pyrroline-5-carboxylate reductase: proC.
- GMP <=> Guanosine. GMP + H2O <=> Guanosine + Orthophosphate (R01227, EC 3.1.3.5). Catalysed by 5'/3'-nucleotidase: surE.
- 4-Amino-5-hydroxymethyl-2-methylpyrimidine diphosphate + 4-Methyl-5-(2-phosphooxyethyl)thiazole <=> Thiamin monophosphate. 4-Amino-5-hydroxymethyl-2-methylpyrimidine diphosphate + 4-Methyl-5-(2-phosphooxyethyl)thiazole <=> Diphosphate + Thiamin monophosphate (R03223, EC 2.5.1.3). Catalysed by thiamine-phosphate pyrophosphorylase: thiE.
- delta-Carotene <=> alpha-Carotene (R06962, EC 5.5.1.19). Catalysed by lycopene beta-cyclase: NATL1_06951, NATL1_15221.
- 1,6-Anhydro-N-acetyl-beta-muramate <=> N-Acetylmuramic acid 6-phosphate. ATP + 1,6-Anhydro-N-acetyl-beta-muramate + H2O <=> ADP + N-Acetylmuramic acid 6-phosphate (R12755, EC 2.7.1.170). Catalysed by anhydro-N-acetylmuramic acid kinase: NATL1_01521.
- 3-Phospho-D-glycerate <=> 3-Phosphonooxypyruvate. 3-Phospho-D-glycerate + NAD+ <=> 3-Phosphonooxypyruvate + NADH + H+ (R01513, EC 1.1.1.95). Catalysed by D-3-phosphoglycerate dehydrogenase / 2-oxoglutarate reductase: serA (NATL1_17821).
- L-Arogenate <=> L-Tyrosine. L-Arogenate + NADP+ <=> L-Tyrosine + CO2 + NADPH + H+ (R00733, EC 1.3.1.78). Catalysed by arogenate dehydrogenase (NADP+): tyrA (NATL1_20101).
- Phosphatidate <=> CDP-diacylglycerol. CTP + Phosphatidate <=> Diphosphate + CDP-diacylglycerol (R01799, EC 2.7.7.41). Catalysed by phosphatidate cytidylyltransferase: cdsA (NATL1_14961).
- L-Arogenate <=> L-Phenylalanine. L-Arogenate <=> L-Phenylalanine + H2O + CO2 (R00691, EC 4.2.1.51). Catalysed by prephenate dehydratase: pheA.
- UDP-glucuronate <=> UDP-D-xylose. UDP-glucuronate <=> UDP-D-xylose + CO2 (R01384, EC 4.1.1.35). Catalysed by UDP-glucuronate decarboxylase: NATL1_03941.
- UDP-glucose <=> UDP-6-sulfoquinovose. UDP-glucose + Sulfite <=> UDP-6-sulfoquinovose + H2O (R05775, EC 3.13.1.1). Catalysed by UDP-sulfoquinovose synthase: sqdB (NATL1_21351).
- gamma-L-Glutamyl-L-cysteine <=> Glutathione. ATP + gamma-L-Glutamyl-L-cysteine + Glycine <=> ADP + Orthophosphate + Glutathione (R00497, EC 6.3.2.3). Catalysed by glutathione synthase: gshB (NATL1_02531).
- Nitrite <=> Ammonia. Ammonia + 2 H2O + 6 Oxidized ferredoxin <=> Nitrite + 6 Reduced ferredoxin + 6 H+ (R00790, EC 1.7.7.1). Catalysed by ferredoxin-nitrite reductase: nirA (NATL1_21711).
- 2-Methyl-6-solanyl-1,4-benzoquinol <=> Plastoquinol-9. S-Adenosyl-L-methionine + 2-Methyl-6-solanyl-1,4-benzoquinol <=> S-Adenosyl-L-homocysteine + Plastoquinol-9 (R10709, EC 2.1.1.295). Catalysed by MPBQ/MSBQ methyltransferase: NATL1_19461.
- Hexadecanoic acid <=> Palmitoyl-CoA. ATP + Hexadecanoic acid + CoA <=> AMP + Palmitoyl-CoA + Diphosphate (R01280, EC 6.2.1.3). Catalysed by long-chain-fatty-acid---CoA ligase: fadD (NATL1_04541).
- Ubiquinone + NADH + H+ => Ubiquinol + NAD+. Ubiquinone + NADH + H+ + 4 H+ <=> Ubiquinol + NAD+ + 4 H+ (R11945, EC 7.1.1.2). Catalysed by NAD(P)H-quinone oxidoreductase subunit 1: ndhA (NATL1_02331); NAD(P)H-quinone oxidoreductase subunit 3: ndhC (NATL1_03741); NAD(P)H-quinone oxidoreductase subunit 4: NATL1_02221, NATL1_06501; NAD(P)H-quinone oxidoreductase subunit 4L: ndhE (NATL1_02301); NAD(P)H-quinone oxidoreductase subunit 5: ndhF (NATL1_02211); NAD(P)H-quinone oxidoreductase subunit 6: ndhG (NATL1_02311); NAD(P)H-quinone oxidoreductase subunit H: ndhH (NATL1_02471); NAD(P)H-quinone oxidoreductase subunit I: ndhI (NATL1_02321); NAD(P)H-quinone oxidoreductase subunit J: ndhJ (NATL1_03721); NAD(P)H-quinone oxidoreductase subunit K: ndhK (NATL1_03731); NAD(P)H-quinone oxidoreductase subunit L: NATL1_06251; NAD(P)H-quinone oxidoreductase subunit M: NATL1_02171; NAD(P)H-quinone oxidoreductase subunit N: NATL1_20041.
- D-Ribose 5-phosphate <=> 5-Phospho-alpha-D-ribose 1-diphosphate. ATP + D-Ribose 5-phosphate <=> AMP + 5-Phospho-alpha-D-ribose 1-diphosphate (R01049, EC 2.7.6.1). Catalysed by ribose-phosphate pyrophosphokinase: prsA (NATL1_15031).
- Plastoquinol + Oxidized plastocyanin => Plastoquinone + Reduced plastocyanin. Plastoquinol + 2 Oxidized plastocyanin + 2 H+ <=> Plastoquinone + 2 Reduced plastocyanin + 4 H+ (R03817, EC 7.1.1.6). Catalysed by cytochrome b6-f complex iron-sulfur subunit: petC (NATL1_05171).
- Plastoquinone + H2O => Plastoquinol + Oxygen. 2 H2O + 2 Plastoquinone + 4 hn <=> Oxygen + 2 Plastoquinol (R09503, EC 1.10.3.9). Catalysed by photosystem II P680 reaction center D1 protein: psbA (NATL1_03031), psbA (NATL1_13251), NATL1_15721; photosystem II P680 reaction center D2 protein: psbD (NATL1_16071).
- Reduced plastocyanin + Oxidized ferredoxin => Oxidized plastocyanin + Reduced ferredoxin. Reduced plastocyanin + Oxidized ferredoxin + hn <=> Oxidized plastocyanin + Reduced ferredoxin (R09542, EC 1.97.1.12). Catalysed by photosystem I P700 chlorophyll a apoprotein A1: psaA (NATL1_19571); photosystem I P700 chlorophyll a apoprotein A2: psaB (NATL1_19581); photosystem I iron-sulfur center: psaC (NATL1_20591).
- 2-Oxoadipate <=> Glutaryl-CoA. 2-Oxoadipate + CoA + NAD+ <=> Glutaryl-CoA + CO2 + NADH + H+ (R01933, EC 1.2.1.-). Catalysed by dihydrolipoyl dehydrogenase: lpd.
- Malonyl-[acyl-carrier protein] + Hexadecanoyl-[acp] <=> 3-Oxostearoyl-[acp]. Hexadecanoyl-[acp] + Malonyl-[acyl-carrier protein] <=> 3-Oxostearoyl-[acp] + Acyl-carrier protein + CO2 (R07762, EC 2.3.1.179). Catalysed by 3-oxoacyl-[acyl-carrier-protein] synthase II: fabF.
- 3-Oxostearoyl-[acp] <=> (3R)-3-Hydroxyoctadecanoyl-[acyl-carrier protein]. 3-Oxostearoyl-[acp] + NADPH + H+ <=> (3R)-3-Hydroxyoctadecanoyl-[acyl-carrier protein] + NADP+ (R07763, EC 1.1.1.100). Catalysed by 3-oxoacyl-[acyl-carrier protein] reductase: NATL1_05081.
- (3R)-3-Hydroxyoctadecanoyl-[acyl-carrier protein] <=> (2E)-Octadecenoyl-[acp]. (3R)-3-Hydroxyoctadecanoyl-[acyl-carrier protein] <=> (2E)-Octadecenoyl-[acp] + H2O (R07764, EC 2.3.1.-, 4.2.1.-). Catalysed by 3-hydroxyacyl-[acyl-carrier-protein] dehydratase: fabZ.
- (2E)-Octadecenoyl-[acp] <=> Octadecanoyl-[acyl-carrier protein]. (2E)-Octadecenoyl-[acp] + NADH + H+ <=> Octadecanoyl-[acyl-carrier protein] + NAD+ (R07765, EC 1.3.1.9). Catalysed by enoyl-[acyl-carrier protein] reductase I: fabI.
- Octanoic acid <=> [Lipoyl-carrier protein E2]-N6-octanoyl-L-lysine. ATP + Octanoic acid + Lipoyl-carrier protein E2 <=> [Lipoyl-carrier protein E2]-N6-octanoyl-L-lysine + AMP + Diphosphate (R12429, EC 6.3.1.20). Catalysed by lipoate---protein ligase: lplA (NATL1_05941).
- CoA <=> Acyl-carrier protein. CoA + Apo-[acyl-carrier protein] <=> Adenosine 3',5'-bisphosphate + Acyl-carrier protein (R01625, EC 2.7.8.-). Catalysed by 4'-phosphopantetheinyl transferase: NATL1_01431.
- L-Glutamate <=> L-Glutamine. L-Glutamine + H2O <=> L-Glutamate + Ammonia (R00256, EC 3.5.1.2, 6.3.5.5). Catalysed by carbamoyl-phosphate synthase large subunit: carB; carbamoyl-phosphate synthase small subunit: carA; phosphoribosylformylglycinamidine synthase subunit PurQ / glutaminase: NATL1_08191.
- L-Glutamate <=> D-Glutamate (R00260, EC 5.1.1.3). Catalysed by glutamate racemase: murI (NATL1_06751).
- (4R)-4-Hydroxy-2-oxoglutarate <=> L-erythro-4-Hydroxyglutamate. L-erythro-4-Hydroxyglutamate + 2-Oxoglutarate <=> (4R)-4-Hydroxy-2-oxoglutarate + L-Glutamate (R05052, EC 2.6.1.1). Catalysed by aspartate aminotransferase: aspC.
- L-Serine + Glyoxylate <=> Glycine + Hydroxypyruvate. L-Serine + Pyruvate <=> Hydroxypyruvate + L-Alanine (R00585, EC 2.6.1.51). Catalysed by alanine-glyoxylate transaminase / serine-glyoxylate transaminase / serine-pyruvate transaminase: spt.
- L-Aspartate <=> N-Acetyl-L-aspartate. N-Acetyl-L-aspartate + H2O <=> Acetate + L-Aspartate (R00488, EC 3.5.1.15). Catalysed by aspartoacylase: aspA (NATL1_03011).
- Acetate <=> Acetyl adenylate. ATP + Acetate <=> Diphosphate + Acetyl adenylate (R00316, EC 6.2.1.1). Catalysed by acetyl-CoA synthetase: acs.
- Acetyl adenylate <=> Acetyl-CoA. Acetyl adenylate + CoA <=> AMP + Acetyl-CoA (R00236, EC 6.2.1.1). Catalysed by acetyl-CoA synthetase: acs.
- Acetaldehyde <=> Acetate. Acetaldehyde + NAD+ + H2O <=> Acetate + NADH + H+ (R00710, EC 1.2.1.3). Catalysed by aldehyde dehydrogenase (NAD+): NATL1_04241.
- Pyruvate <=> Acetyl-CoA. Pyruvate + CoA + NAD+ <=> Acetyl-CoA + CO2 + NADH + H+ (R00209, EC 1.2.1.104). Catalysed by pyruvate dehydrogenase E1 component subunit alpha: acoA (NATL1_17081); pyruvate dehydrogenase E1 component subunit beta: pdhB (NATL1_09511); dihydrolipoyl dehydrogenase: lpd; pyruvate dehydrogenase E2 component (dihydrolipoyllysine-residue acetyltransferase): pdhC (NATL1_04561).
- L-Cysteate <=> 3-Sulfopyruvate. L-Cysteate + 2-Oxoglutarate <=> 3-Sulfopyruvate + L-Glutamate (R02433, EC 2.6.1.1). Catalysed by aspartate aminotransferase: aspC.
- D-Alanine <=> D-Alanyl-D-alanine. ATP + 2 D-Alanine <=> ADP + Orthophosphate + D-Alanyl-D-alanine (R01150, EC 6.3.2.4). Catalysed by D-alanine-D-alanine ligase: ddlA (NATL1_17261).
- 3-Sulfinylpyruvate <=> 3-Sulfino-L-alanine. 3-Sulfino-L-alanine + 2-Oxoglutarate <=> 3-Sulfinylpyruvate + L-Glutamate (R02619, EC 2.6.1.1). Catalysed by aspartate aminotransferase: aspC.
- L-Cysteine + [Enzyme]-cysteine <=> [Enzyme]-S-sulfanylcysteine. [Enzyme]-cysteine + L-Cysteine <=> [Enzyme]-S-sulfanylcysteine + L-Alanine (R07460, EC 2.8.1.7). Catalysed by cysteine desulfurase: NATL1_02451, NATL1_09961.
- Mercaptopyruvate <=> L-Cysteine. L-Cysteine + 2-Oxoglutarate <=> Mercaptopyruvate + Glutamate (R00896, EC 2.6.1.1). Catalysed by aspartate aminotransferase: aspC.
- Phosphoenolpyruvate <=> Pyruvate. Nucleoside triphosphate + Pyruvate <=> NDP + Phosphoenolpyruvate (R02320, EC 2.7.1.40). Catalysed by pyruvate kinase: pykF.
- Oxaloacetate <=> L-Aspartate. L-Aspartate + H2O + Oxygen <=> Oxaloacetate + Ammonia + Hydrogen peroxide (R00357, EC 1.4.3.16). Catalysed by L-aspartate oxidase: nadB.
- 2-Oxoglutarate <=> Succinyl-CoA. 2-Oxoglutarate + CoA + NAD+ <=> Succinyl-CoA + CO2 + NADH + H+ (R08549, EC 1.2.1.105). Catalysed by dihydrolipoyl dehydrogenase: lpd.
- D-Glutamate <=> D-Glutamine. D-Glutamine + H2O <=> D-Glutamate + Ammonia (R01579, EC 3.5.1.2). Catalysed by phosphoribosylformylglycinamidine synthase subunit PurQ / glutaminase: NATL1_08191.
- (S)-Methylmalonate semialdehyde <=> Methylmalonate. (S)-Methylmalonate semialdehyde + NAD+ + H2O <=> Methylmalonate + NADH + H+ (R03869, EC 1.2.1.3). Catalysed by aldehyde dehydrogenase (NAD+): NATL1_04241.
- Phenylpyruvate <=> 2-Hydroxy-3-phenylpropenoate (R01378, EC 5.3.2.1). Catalysed by phenylpyruvate tautomerase: NATL1_15511.
- 3-(4-Hydroxyphenyl)pyruvate <=> 2-Hydroxy-3-(4-hydroxyphenyl)propenoate (R03342, EC 5.3.2.1). Catalysed by phenylpyruvate tautomerase: NATL1_15511.
- Mandelonitrile <=> Prunasin. Prunasin + H2O <=> Mandelonitrile + D-Glucose (R02558, EC 3.2.1.21). Catalysed by beta-glucosidase: NATL1_01861.
- Prunasin <=> Amygdalin. Prunasin + D-Glucose <=> Amygdalin + H2O (R02985, EC 3.2.1.21). Catalysed by beta-glucosidase: NATL1_01861.
- Quercetin <=> Isoquercitrin. Isoquercitrin + H2O <=> Quercetin + beta-D-Glucose (R13065, EC 3.2.1.21). Catalysed by beta-glucosidase: NATL1_01861.
- D-Ribulose 5-phosphate <=> D-Ribulose. ATP + D-Ribulose <=> ADP + D-Ribulose 5-phosphate (R01526, EC 2.7.1.47). Catalysed by D-ribulokinase: xylB (NATL1_03991).
- GTP <=> Guanosine 3'-diphosphate 5'-triphosphate. ATP + GTP <=> AMP + Guanosine 3'-diphosphate 5'-triphosphate (R00429, EC 2.7.6.5). Catalysed by GTP diphosphokinase / guanosine-3',5'-bis(diphosphate) 3'-diphosphatase: spoT (NATL1_02671).
- Guanosine 3'-diphosphate 5'-triphosphate <=> Guanosine 3',5'-bis(diphosphate). Guanosine 3'-diphosphate 5'-triphosphate + H2O <=> Guanosine 3',5'-bis(diphosphate) + Orthophosphate (R03409, EC 3.6.1.11, 3.6.1.40). Catalysed by exopolyphosphatase / guanosine-5'-triphosphate,3'-diphosphate pyrophosphatase: ppx (NATL1_05121).
- Guanosine 3',5'-bis(diphosphate) <=> GDP. Guanosine 3',5'-bis(diphosphate) + H2O <=> GDP + Diphosphate (R00336, EC 3.1.7.2). Catalysed by GTP diphosphokinase / guanosine-3',5'-bis(diphosphate) 3'-diphosphatase: spoT.
- GDP <=> GTP. GTP + Pyruvate <=> GDP + Phosphoenolpyruvate (R00430, EC 2.7.1.40). Catalysed by pyruvate kinase: pykF.
- Xanthosine 5'-phosphate <=> Xanthosine. Xanthosine 5'-phosphate + H2O <=> Xanthosine + Orthophosphate (R02719, EC 3.1.3.5). Catalysed by 5'/3'-nucleotidase: surE.
- GTP <=> dGTP. dGTP + Thioredoxin disulfide + H2O <=> GTP + Thioredoxin (R02020, EC 1.17.4.2). Catalysed by ribonucleotide reductase, class II: nrdJ (NATL1_07181).
- dGTP <=> dGMP. dGTP + H2O <=> dGMP + Diphosphate (R01855, EC 3.6.1.-). Catalysed by XTP/dITP diphosphohydrolase: NATL1_03591.
- Deoxyguanosine <=> dGMP. dGMP + H2O <=> Deoxyguanosine + Orthophosphate (R01968, EC 3.1.3.5). Catalysed by 5'/3'-nucleotidase: surE.
- Tetrahydrofolate <=> 10-Formyltetrahydrofolate. 10-Formyltetrahydrofolate + H2O <=> Formate + Tetrahydrofolate (R00944, EC 3.5.1.10). Catalysed by formyltetrahydrofolate deformylase: purU (NATL1_21841).
- Folinic acid <=> 5,10-Methenyltetrahydrofolate. ATP + Folinic acid + H+ <=> ADP + Orthophosphate + 5,10-Methenyltetrahydrofolate (R02301, EC 6.3.3.2). Catalysed by 5-formyltetrahydrofolate cyclo-ligase: NATL1_15341.
- Tetrahydrofolate <=> 10-Formyltetrahydrofolate. L-Methionyl-tRNA + 10-Formyltetrahydrofolate <=> Tetrahydrofolate + N-Formylmethionyl-tRNA (R03940, EC 2.1.2.9). Catalysed by methionyl-tRNA formyltransferase: fmt (NATL1_10481).
- Tetrahydrofolate <=> 5,10-Methenyltetrahydrofolate. 5'-Phosphoribosylglycinamide + 5,10-Methenyltetrahydrofolate + H2O <=> 5'-Phosphoribosyl-N-formylglycinamide + Tetrahydrofolate (R04326, EC 2.1.2.2). Catalysed by phosphoribosylglycinamide formyltransferase 1: purN.
- L-Methionine <=> Methanethiol. O-Acetyl-L-homoserine + Methanethiol <=> L-Methionine + Acetate (R00651, EC 2.5.1.49). Catalysed by O-acetylhomoserine (thiol)-lyase: met17 (NATL1_07071).
- Sulfate <=> Adenylyl sulfate. ADP + Sulfate <=> Orthophosphate + Adenylyl sulfate (R00530, EC 2.7.7.5). Catalysed by sulfate adenylyltransferase (ADP) / ATP adenylyltransferase: apa2 (NATL1_10081).
- Adenylyl sulfate <=> P1,P4-Bis(5'-adenosyl)tetraphosphate. Adenylyl sulfate + ATP <=> Sulfate + P1,P4-Bis(5'-adenosyl)tetraphosphate (R01618, EC 2.7.7.53). Catalysed by sulfate adenylyltransferase (ADP) / ATP adenylyltransferase: apa2.
- AMP <=> Adenine. AMP + Diphosphate <=> Adenine + 5-Phospho-alpha-D-ribose 1-diphosphate (R00190, EC 2.4.2.7). Catalysed by adenine phosphoribosyltransferase: apt (NATL1_10571).
- P1,P4-Bis(5'-adenosyl)tetraphosphate <=> ADP. ADP + ATP <=> Orthophosphate + P1,P4-Bis(5'-adenosyl)tetraphosphate (R00126, EC 2.7.7.53). Catalysed by sulfate adenylyltransferase (ADP) / ATP adenylyltransferase: apa2.
- ATP <=> dATP. dATP + Thioredoxin disulfide + H2O <=> ATP + Thioredoxin (R02014, EC 1.17.4.2). Catalysed by ribonucleotide reductase, class II: nrdJ.
- dATP <=> dADP. dATP + Pyruvate <=> dADP + Phosphoenolpyruvate (R01138, EC 2.7.1.40). Catalysed by pyruvate kinase: pykF.
- dADP <=> dAMP. ATP + dAMP <=> ADP + dADP (R01547, EC 2.7.4.3). Catalysed by adenylate kinase: adk.
- dAMP <=> Deoxyadenosine. dAMP + H2O <=> Deoxyadenosine + Orthophosphate (R02088, EC 3.1.3.5). Catalysed by 5'/3'-nucleotidase: surE.
- Cob(I)yrinate a,c diamide <=> Adenosyl cobyrinate a,c diamide. Cob(I)yrinate a,c diamide + ATP <=> Adenosyl cobyrinate a,c diamide + Triphosphate (R05220, EC 2.5.1.17). Catalysed by cob(I)alamin adenosyltransferase: NATL1_03231; cob(I)alamin adenosyltransferase: cobO, NATL1_20161.
- Phytyl diphosphate <=> Geranylgeranyl diphosphate. Geranylgeranyl diphosphate + 3 H+ + 3 NADPH <=> Phytyl diphosphate + 3 NADP+ (R02063, EC 1.3.1.83). Catalysed by geranylgeranyl diphosphate/geranylgeranyl-bacteriochlorophyllide a reductase: chlP (NATL1_07961).
- 1-(5'-Phosphoribosyl)-5-amino-4-imidazolecarboxamide <=> 5-Amino-4-imidazolecarboxyamide. 1-(5'-Phosphoribosyl)-5-amino-4-imidazolecarboxamide + Diphosphate <=> 5-Amino-4-imidazolecarboxyamide + 5-Phospho-alpha-D-ribose 1-diphosphate (R04378, EC 2.4.2.7). Catalysed by adenine phosphoribosyltransferase: apt.
- Dimethylallyl diphosphate <=> tRNA containing 6-isopentenyladenosine. Dimethylallyl diphosphate + tRNA adenine <=> Diphosphate + tRNA containing 6-isopentenyladenosine (R01122, EC 2.5.1.75). Catalysed by tRNA dimethylallyltransferase: miaA (NATL1_20891).
- D-Fructose <=> D-Fructose 6-phosphate. ATP + D-Fructose <=> ADP + D-Fructose 6-phosphate (R00760, EC 2.7.1.4). Catalysed by fructokinase: NATL1_20791.
- D-Fructose 1-phosphate <=> Glycerone phosphate. D-Fructose 1-phosphate <=> Glycerone phosphate + D-Glyceraldehyde (R02568, EC 4.1.2.13). Catalysed by fructose-bisphosphate aldolase, class I: NATL1_08201.
- beta-D-Glucose <=> beta-D-Glucose 6-phosphate. ATP + beta-D-Glucose <=> ADP + beta-D-Glucose 6-phosphate (R01600, EC 2.7.1.2). Catalysed by glucokinase: glk.
- CTP <=> CMP. CTP + H2O <=> CMP + Diphosphate (R00515, EC 3.6.1.-). Catalysed by nucleoside triphosphate pyrophosphatase: maf (NATL1_16091).
- CMP <=> Cytidine. CMP + H2O <=> Cytidine + Orthophosphate (R00511, EC 3.1.3.5). Catalysed by 5'/3'-nucleotidase: surE.
- Uracil <=> Cytosine. Cytosine + H2O <=> Uracil + Ammonia (R00974, EC 3.5.4.1). Catalysed by cytosine/creatinine deaminase: codA (NATL1_17241).
- CMP <=> Cytidine. ATP + Cytidine <=> ADP + CMP (R00513, EC 2.7.1.48). Catalysed by uridine kinase: NATL1_10701.
- CMP <=> Cytidine. UTP + Cytidine <=> UDP + CMP (R00516). Catalysed by uridine kinase: NATL1_10701.
- CMP <=> Cytidine. GTP + Cytidine <=> GDP + CMP (R00517, EC 2.7.1.48). Catalysed by uridine kinase: NATL1_10701.
- CMP <=> Cytidine. dATP + Cytidine <=> dADP + CMP (R01548). Catalysed by uridine kinase: NATL1_10701.
- CMP <=> Cytidine. dGTP + Cytidine <=> dGDP + CMP (R02091). Catalysed by uridine kinase: NATL1_10701.
- CMP <=> Cytidine. dCTP + Cytidine <=> dCDP + CMP (R02371). Catalysed by uridine kinase: NATL1_10701.
- CMP <=> Cytidine. dUTP + Cytidine <=> dUDP + CMP (R02372). Catalysed by uridine kinase: NATL1_10701.
- CDP <=> CMP. ATP + CMP <=> ADP + CDP (R00512, EC 2.7.4.25). Catalysed by pantoate ligase / CMP/dCMP kinase: cmk.
- CTP <=> dCTP. dCTP + Thioredoxin disulfide + H2O <=> CTP + Thioredoxin (R02022, EC 1.17.4.2). Catalysed by ribonucleotide reductase, class II: nrdJ.
- dCTP <=> dUTP. dCTP + H2O <=> dUTP + Ammonia (R02325, EC 3.5.4.13). Catalysed by dCTP deaminase: dcd (NATL1_03221).
- dUTP <=> UTP. dUTP + Thioredoxin disulfide + H2O <=> UTP + Thioredoxin (R02023, EC 1.17.4.2). Catalysed by ribonucleotide reductase, class II: nrdJ.
- dUDP <=> dUMP. ATP + dUMP <=> ADP + dUDP (R02098, EC 2.7.4.9). Catalysed by dTMP kinase: tmk.
- L-Serine <=> 5,10-Methylenetetrahydromethanopterin. L-Serine + 5,6,7,8-Tetrahydromethanopterin <=> 5,10-Methylenetetrahydromethanopterin + Glycine + H2O (R09099, EC 2.1.2.1). Catalysed by glycine hydroxymethyltransferase: glyA.
- Uroporphyrinogen I <=> Coproporphyrinogen I. Uroporphyrinogen I <=> Coproporphyrinogen I + 4 CO2 (R04972, EC 4.1.1.37). Catalysed by uroporphyrinogen decarboxylase: hemE.
- Protoporphyrin <=> Magnesium protoporphyrin. ATP + Protoporphyrin + Magnesium cation + H2O <=> ADP + Orthophosphate + Magnesium protoporphyrin + 2 H+ (R03877, EC 6.6.1.1). Catalysed by magnesium chelatase subunit H: chlH (NATL1_10621); magnesium chelatase subunit D: chlD (NATL1_03681); magnesium chelatase subunit I: chlI (NATL1_15321).
- Magnesium protoporphyrin <=> Magnesium protoporphyrin monomethyl ester. S-Adenosyl-L-methionine + Magnesium protoporphyrin <=> S-Adenosyl-L-homocysteine + Magnesium protoporphyrin monomethyl ester (R04237, EC 2.1.1.11). Catalysed by magnesium-protoporphyrin O-methyltransferase: chlM (NATL1_02431).
- Links NADPH + Magnesium protoporphyrin monomethyl ester and NADP+ + Divinylprotochlorophyllide. Magnesium protoporphyrin monomethyl ester + 3 NADPH + 3 H+ + 3 Oxygen <=> Divinylprotochlorophyllide + 3 NADP+ + 5 H2O (R10068, EC 1.14.13.81). Catalysed by magnesium-protoporphyrin IX monomethyl ester (oxidative) cyclase: pnil34 (NATL1_08941).
- Protochlorophyllide <=> Chlorophyllide. Chlorophyllide + NADP+ <=> Protochlorophyllide + NADPH + H+ (R03845, EC 1.3.1.33). Catalysed by protochlorophyllide reductase: NATL1_05961, NATL1_06971, NATL1_15671.
- Chlorophyllide <=> Chlorophyll a. Chlorophyllide + Phytyl diphosphate <=> Chlorophyll a + Diphosphate (R06284, EC 2.5.1.62). Catalysed by chlorophyll/bacteriochlorophyll a synthase: chlG (NATL1_04811).
- Protochlorophyllide <=> Chlorophyllide. Chlorophyllide + Oxidized ferredoxin + 2 ADP + 2 Orthophosphate <=> Protochlorophyllide + Reduced ferredoxin + 2 ATP + 2 H2O (R06282, EC 1.3.7.7). Catalysed by light-independent protochlorophyllide reductase subunit L: chlL (NATL1_05971); light-independent protochlorophyllide reductase subunit N: chlN (NATL1_05981); light-independent protochlorophyllide reductase subunit B: chlB (NATL1_05991).
- Heme <=> Heme O. Heme + H2O + trans,trans-Farnesyl diphosphate <=> Heme O + Diphosphate (R07411, EC 2.5.1.141). Catalysed by heme o synthase: cyoE (NATL1_05021).
- Heme O <=> Heme A. Heme O + H2O + 2 Acceptor <=> Heme A + 2 Reduced acceptor (R07412, EC 1.17.99.9). Catalysed by heme a synthase: ctaA (NATL1_05011).
- Heme <=> Biliverdin. Heme + 6 Reduced ferredoxin + 3 Oxygen + 6 H+ <=> Biliverdin + Fe2+ + CO + 6 Oxidized ferredoxin + 3 H2O (R11579, EC 1.14.15.20). Catalysed by heme oxygenase (biliverdin-producing, ferredoxin): ho1 (NATL1_20441).
- Hydroxyproline <=> L-1-Pyrroline-3-hydroxy-5-carboxylate. Hydroxyproline + NAD+ <=> L-1-Pyrroline-3-hydroxy-5-carboxylate + NADH + H+ (R03291, EC 1.5.1.2). Catalysed by pyrroline-5-carboxylate reductase: proC.
- Hydroxyproline <=> L-1-Pyrroline-3-hydroxy-5-carboxylate. Hydroxyproline + NADP+ <=> L-1-Pyrroline-3-hydroxy-5-carboxylate + NADPH + H+ (R03293, EC 1.5.1.2). Catalysed by pyrroline-5-carboxylate reductase: proC.
- alpha-D-Ribose 1-phosphate <=> D-Ribose 5-phosphate (R01057, EC 5.4.2.2). Catalysed by phosphoglucomutase: pgm.
- UMP <=> UTP. UTP + H2O <=> UMP + Diphosphate (R00662, EC 3.6.1.-). Catalysed by nucleoside triphosphate pyrophosphatase: maf.
- UMP <=> Uridine. UMP + H2O <=> Uridine + Orthophosphate (R00963, EC 3.1.3.5). Catalysed by 5'/3'-nucleotidase: surE.
- UMP <=> Uracil. UMP + Diphosphate <=> Uracil + 5-Phospho-alpha-D-ribose 1-diphosphate (R00966, EC 2.4.2.9). Catalysed by uracil phosphoribosyltransferase: upp (NATL1_08141); pyrimidine operon attenuation protein / uracil phosphoribosyltransferase: NATL1_18331.
- UMP <=> Uridine. UTP + Uridine <=> UDP + UMP (R00967). Catalysed by uridine kinase: NATL1_10701.
- UMP <=> Uridine. GTP + Uridine <=> GDP + UMP (R00968, EC 2.7.1.48). Catalysed by uridine kinase: NATL1_10701.
- UMP <=> Uridine. ITP + Uridine <=> IDP + UMP (R00970). Catalysed by uridine kinase: NATL1_10701.
- UMP <=> Uridine. dGTP + Uridine <=> dGDP + UMP (R01880). Catalysed by uridine kinase: NATL1_10701.
- UMP <=> Uridine. dTTP + Uridine <=> dTDP + UMP (R02097). Catalysed by uridine kinase: NATL1_10701.
- UMP <=> Uridine. dCTP + Uridine <=> dCDP + UMP (R02327). Catalysed by uridine kinase: NATL1_10701.
- UMP <=> Uridine. dUTP + Uridine <=> dUDP + UMP (R02332). Catalysed by uridine kinase: NATL1_10701.
- Thiamin diphosphate <=> Thiamin monophosphate. Thiamin diphosphate + H2O <=> Thiamin monophosphate + Orthophosphate (R00615, EC 3.6.1.-). Catalysed by ribosome biogenesis GTPase / thiamine phosphate phosphatase: NATL1_00181.
- Thiamin diphosphate <=> Thiamin triphosphate. Thiamin diphosphate + ADP <=> Thiamin triphosphate + AMP (R11319, EC 2.7.4.3). Catalysed by adenylate kinase: adk.
- Inositol 1-phosphate <=> myo-Inositol. Inositol 1-phosphate + H2O <=> myo-Inositol + Orthophosphate (R01185, EC 3.1.3.25). Catalysed by myo-inositol-1(or 4)-monophosphatase: NATL1_01661, suhB.
- 2-Polyprenyl-6-methoxyphenol <=> 2-Polyprenyl-6-methoxy-1,4-benzoquinone. 2-Polyprenyl-6-methoxyphenol + Oxygen <=> 2-Polyprenyl-6-methoxy-1,4-benzoquinone + H2O (R08773, EC 1.14.13.-). Catalysed by 2-octaprenyl-6-methoxyphenol hydroxylase: ubiH.
- meso-2,6-Diaminoheptanedioate <=> UDP-N-acetylmuramoyl-L-alanyl-gamma-D-glutamyl-meso-2,6-diaminopimelate. ATP + UDP-N-acetylmuramoyl-L-alanyl-D-glutamate + meso-2,6-Diaminoheptanedioate <=> ADP + Orthophosphate + UDP-N-acetylmuramoyl-L-alanyl-gamma-D-glutamyl-meso-2,6-diaminopimelate (R02788, EC 6.3.2.13). Catalysed by UDP-N-acetylmuramoyl-L-alanyl-D-glutamate--2,6-diaminopimelate ligase: murE (NATL1_04641).
